# Biosynthesis of various plant secondary metabolites - Gordonia sp. SMJS1
KEGG pathway gos00999
Organism: Gordonia sp. SMJS1 (Prokaryotes > Bacteria > Actinomycetota > Gordonia)
Genes are placed on KEGG's reference pathway by orthology. The organism may not use every step.
Only part of this genome's gene assignments is listed here.
Class: Metabolism > Biosynthesis of other secondary metabolites

## Reactions
* L-Methionine => S-Adenosyl-L-methionine. Orthophosphate + Diphosphate + S-Adenosyl-L-methionine <=> ATP + L-Methionine + H2O (R00177, EC 2.5.1.6). Catalysed by S-adenosylmethionine synthetase: metK (QAD21_11315).
* cis-beta-D-Glucosyl-2-hydroxycinnamate => cis-2-Hydroxycinnamate. cis-beta-D-Glucosyl-2-hydroxycinnamate + H2O <=> cis-2-Hydroxycinnamate + D-Glucose (R04998, EC 3.2.1.21). Catalysed by beta-glucosidase: QAD21_03270; beta-glucosidase: QAD21_06900.
